Cardiolipin Biosynthesis CL(12:0/16:0/i-18:0/25:0) (SMP0265215)

Organism: Mus musculus
Category: Metabolite Pathway / Metabolic

Summary:
Cardiolipin (CL) is an important component of the inner mitochondrial membrane where it constitutes about 20% of the total lipid composition. It is essential for the optimal function of numerous enzymes that are involved in mitochondrial energy metabolism (Wikipedia). Cardiolipin biosynthesis occurs mainly in the mitochondria, but there also exists an alternative synthesis route for CDP-diacylglycerol that takes place in the endoplasmic reticulum. This second route may supplement this pathway. All membrane-localized enzymes are coloured dark green in the image. First, dihydroxyacetone phosphate (or glycerone phosphate) from glycolysis is used by the cytosolic enzyme glycerol-3-phosphate dehydrogenase [NAD(+)] to synthesize sn-glycerol 3-phosphate. Second, the mitochondrial outer membrane enzyme glycerol-3-phosphate acyltransferase esterifies an acyl-group to the sn-1 position of sn-glycerol 3-phosphate to form 1-acyl-sn-glycerol 3-phosphate (lysophosphatidic acid or LPA). Third, the enzyme 1-acyl-sn-glycerol-3-phosphate acyltransferase converts LPA into phosphatidic acid (PA or 1,2-diacyl-sn-glycerol 3-phosphate) by esterifying an acyl-group to the sn-2 position of the glycerol backbone. PA is then transferred to the inner mitochondrial membrane to continue cardiolipin synthesis. Fourth, magnesium-dependent phosphatidate cytidylyltransferase catalyzes the conversion of PA into CDP-diacylglycerol. Fifth, CDP-diacylglycerol--glycerol-3-phosphate 3-phosphatidyltransferase synthesizes phosphatidylglycerophosphate (PGP). Sixth, phosphatidylglycerophosphatase and protein-tyrosine phosphatase dephosphorylates PGP to form phosphatidylglycerol (PG). Last, cardiolipin synthase catalyzes the synthesis of cardiolipin by transferring a phosphatidyl group from a second CDP-diacylglycerol to PG. It requires a divalent metal cation cofactor.

References:
PMID 3027100, PMID 3755721, PMID 3015943, PMID 1721057, PMID 16682971, PMID 16141072